AGORA2 Escherichia coli 8 0586, a genome-scale metabolic model of Escherichia coli 8 0586: subsystems with one or two reactions

Polycyclic aromatic hydrocarbon degradation
- 1-Hydroxy-2-naphthoate + 2 H+ + NADH + O2 -> 1,2-Naphthalenediol + CO2 + H2O + NAD+ in the cytosol. Salicylate hydroxylase (EC 1.14.13.1), encoded by WP_000170147.1.
- H+ + NADH + O2 + Salicylic acid, o-Hydroxybenzoic acid -> Catechol + CO2 + H2O + NAD+ in the cytosol. salicylate,NADH:oxygen oxidoreductase (1-hydroxylating, decarboxylating) (EC 1.14.13.1), encoded by WP_000170147.1.

Zeatin biosynthesis
- ATP + Dimethylallyl diphosphate + H+ <-> Isopentenyladenosine-5-triphosphate + Diphosphate in the cytosol. 2-Isopentenyl-diphosphate:ATP delta2-isopentenyltransferase, encoded by WP_000764731.1 or BD70_RS22815.
- ADP + Dimethylallyl diphosphate + H+ <-> Isopnetenyladenosine-5-diphosphate + Diphosphate in the cytosol. 2-Isopentenyl-diphosphate:ADP delta2-isopentenyltransferase, encoded by BD70_RS22815 or WP_000764731.1.

Toluene degradation
- (Hydroxymethylphenyl)succinyl-CoA + NAD+ <-> Benzoylsuccinyl-CoA + H+ + NADH in the cytosol. (3S)-3-Hydroxyacyl-CoA:NAD+ oxidoreductase, encoded by BD70_RS18130 or BD70_RS26635.
- 4-Methylmuconolactone <-> 3-Methylmuconolactone in the cytosol. 4-Carboxymethyl-4-methylbut-2-en-1,4-olide methylmutase, encoded by WP_001295318.1.

Carbon fixation pathways in prokaryotes
- 3-hydroxypropanoyl-CoA(4-) <-> H2O + acryloyl-CoA(4-) in the cytosol. 3-Hydroxypropionyl-CoA hydro-lyase, encoded by (BD70_RS26635 or BD70_RS18130) or (BD70_RS14180 or WP_001069467.1).

Glycine, serine and threonine metabolism
- 2-Aminobut-2-enoate + H2O <-> 2-Oxobutanoate + Ammonium in the cytosol. 2-Aminobut-2-enoate aminohydrolase (spontaneous), encoded by BD70_RS14675.

Atrazine degradation
- Biuret + H2O <-> Allophanate + Ammonium in the cytosol. biuret amidohydrolase, encoded by WP_000114984.1 or BD70_RS23320.
- Biuret + H2O + H+ <-> CO2 + Ammonium + Urea in the cytosol. Biuret amidohydrolase, encoded by BD70_RS23320 or WP_000114984.1.

Transport, extracellular
- Benzamide [extracellular space] <-> Benzamide [periplasm]. Benzamide diffusion extracellular to periplasm, no gene assigned.

C5-branched dibasic acid metabolism
- (3S)-Citryl-CoA <-> Acetyl-CoA + H+ + Oxaloacetate in the cytosol. (3S)-citryl-CoA oxaloacetate-lyase (acetyl-CoA-forming), encoded by BD70_RS08615 or WP_000478717.1.

Oxidative phosphorylation
- 2 Ferrocytochrome C + Hydrogen peroxide + 2 H+ -> 2 Ferricytochrome c + 2 H2O in the cytosol. Cytochrome c peroxidase (EC 1.11.1.5), encoded by WP_000784815.1.
- H2O + Diphosphate -> H+ + 2 phosphate in the cytosol. Inorganic Diphosphatase (EC 3.6.1.1), encoded by BD70_RS28890 or WP_000055075.1.

Steroid metabolism
- 25(S)-trihydroxycoprostanoyl-CoA + NAD+ <-> 3a,7a-Dihydroxy-5b-24-oxocholestanoyl-CoA + H+ + NADH in the cytosol. 3alpha,7alpha,24-trihydroxy-5beta-cholestanoyl-CoA oxidoreductase (NAD), encoded by BD70_RS26635 or BD70_RS18130.
- 11-deoxycorticosterone <-> 20-Hydroxy-3-oxopregn-4-en-21-al in the cytosol. 11-Deoxycorticosterone ketol-isomerase, encoded by BD70_RS20735 or WP_001033899.1.

Biosynthesis of siderophore group nonribosomal peptides
- H2O + Isochorismate -> 2,3-Dihydro-2,3-dihydroxybenzoate + Pyruvate in the cytosol. isochorismatase (EC 3.3.2.1), encoded by BD70_RS04730 or WP_000891621.1.
- 2,3-Dihydro-2,3-dihydroxybenzoate + NAD+ <-> 2,3-Dihydroxybenzoate + H+ + NADH in the cytosol. 2,3-dihydro-2,3-dihydroxybenzoate dehydrogenase (EC 1.3.1.28), encoded by BD70_RS04735.

Polyketide sugar unit biosynthesis
- CDP-4-dehydro-3-6-dideoxy-D-glucose + H2O + NAD+ <-> CDP-4-dehydro-6-deoxy-D-glucose + H+ + NADH in the cytosol. CDP-4-dehydro-3,6-dideoxy-D-glucose:NAD+ 3-oxydoreductase, encoded by WP_000667043.1 or WP_000643341.1.
- CDP-4-dehydro-3-6-dideoxy-D-glucose + H2O + NADP+ <-> CDP-4-dehydro-6-deoxy-D-glucose + H+ + NADPH in the cytosol. CDP-4-dehydro-3,6-dideoxy-D-glucose:NADP+ 3-oxydoreductase, encoded by WP_000667043.1 or WP_000643341.1.

Nicotine degradation
- 2,3-Dimethylmalate <-> Propionate + Pyruvate in the cytosol. 2,3-Dimethylmalate pyruvate-lyase, encoded by WP_000640002.1.

Diterpenoid biosynthesis
- 2-Oxoglutarate + Gibberellin A9 + O2 <-> CO2 + Gibberellin A4 + Succinate in the cytosol. (Gibberellin-9),2-oxoglutarate:oxygen oxidoreductase (3beta-hydroxylating), encoded by WP_000004024.1.
- 2-Oxoglutarate + Gibberellin 20 + O2 -> CO2 + Gibberellin 1 + Succinate in the cytosol. (Gibberellin-20),2-oxoglutarate:oxygen oxidoreductase (3beta-hydroxylating), encoded by WP_000004024.1.

Heparan sulfate degradation
- H2O + Lactulose -> D-Fructose + D-Galactose in the cytosol. B-galactosidase (Lactulose), encoded by 1005461.3.4121_12.peg or 1005461.3.644_12.peg.

tRNA Charging
- L-Glutamyl-tRNA(Glu) + H+ + NADPH -> L-Glutamate 1-semialdehyde + NADP+ + tRNA (Glu) in the cytosol. glutamyl-tRNA reductase (EC 1.2.1.70), encoded by BD70_RS09990 or WP_001299679.1.
- ATP + L-glutamate + tRNA (Glu) -> AMP + L-Glutamyl-tRNA(Glu) + Diphosphate in the cytosol. Glutamyl-tRNA synthetase (EC 6.1.1.17), encoded by BD70_RS18770.

Glycosphingolipid metabolism
- gibberellin A1(1-) + H2O -> GA2 + D-Galactose in the cytosol. Beta-Galactosidase (EC 3.2.1.23), encoded by WP_000177948.1 or BD70_RS03465.

Arachidonic acid metabolism
- 5(S)-HPETE(1-) + 2 Reduced glutathione -> 5(S)-HETE + Oxidized glutathione + H2O in the cytosol. Glutathione Peroxidase (EC 1.11.1.9), encoded by WP_001154193.1 or BD70_RS13410.

Bile acid synthesis
- 3a,7a-Dihydroxy-5b-24-oxocholestanoyl-CoA + CoA -> chenodeoxycholoyl coenzyme a + Propanoyl-CoA in the cytosol. Propanoyl Coenzyme A C-Acyltransferase cytosolic, encoded by BD70_RS03455 or WP_001301800.1.
- NAD+ + 5beta-cholestane-3alpha,7alpha,26-triol <-> H+ + NADH + 3alpha,7alpha-dihydroxy-5beta-cholestan-26-al in the cytosol. Alcohol Dehydrogenase Bile Acid Biosynthesis, encoded by BD70_RS29070 or BD70_RS03375 or BD70_RS11825 or BD70_RS10150 or BD70_RS25025.

Histone phosphorylation
- Protein serine <-> [Protein]-D-serine in the cytosol. [Protein]-L-serine epimerase, encoded by BD70_RS27330 or WP_000201819.1.
- ATP + Protein histidine -> ADP + H+ + Protein N-pros-phosphohistidine in the cytosol. ATP:protein-L-histidine N(pi)-phosphotransferase, encoded by BD70_RS17910 or BD70_RS22475 or WP_000095707.1.

Limonene and pinene degradation
- cis-2-Methyl-5-isopropylhexa-2,5-dienal + H2O + NAD+ <-> cis-2-Methyl-5-isopropylhexa-2,5-dienoic acid + 2 H+ + NADH in the cytosol. cis-2-Methyl-5-isopropylhexa-2,5-dienal dehydrogenase, encoded by BD70_RS23985 or WP_000799956.1.
- H2O + NAD+ + trans-2-Methyl-5-isopropylhexa-2,5-dienal <-> 2 H+ + NADH + trans-2-Methyl-5-isopropylhexa-2,5-dienoic acid in the cytosol. trans-2-Methyl-5-isopropylhexa-2,5-dienal dehydrogenase, encoded by WP_000799956.1 or BD70_RS23985.

D-Arginine and D-ornithine metabolism
- Ornithine <-> D-ornithinium(1+) in the cytosol. Ornithine racemase, encoded by BD70_RS18130 or BD70_RS26635.

Cyanoamino acid metabolism
- (Z)-Phenylacetaldehyde oxime <-> Benzyl cyanide + H2O in the cytosol. (Z)-phenylacetaldehyde-oxime hydro-lyase, encoded by BD70_RS09855 or BD70_RS27980.

CoA catabolism
- H2O + pantetheine -> cysteaminium + (R)-Pantothenate in the cytosol. (R)-Pantetheine Amidohydrolase (EC 3.5.1.92), encoded by WP_000368529.1 or BD70_RS13585.
- N-[(R)-pantothenoyl]-L-cysteinate + ATP <-> N-((R)-4-Phosphopantothenoyl)-L-cysteine + ADP + H+ in the cytosol. ATP:Pantothenate 4-Phosphotransferase (EC 2.7.1.33), encoded by BD70_RS27345.

Lipoate metabolism
- ATP + Lipoate <-> lipoyl-AMP(1-) + Diphosphate in the cytosol. RE1944 (EC 2.3.1.65), encoded by BD70_RS32225.

Isoquinoline alkaloid biosynthesis
- 1,2-Dehydroreticulinium + NADPH <-> NADP+ + (R)-Reticuline in the cytosol. (R)-reticuline:NADP+ oxidoreductase, encoded by WP_001143832.1 or BD70_RS24550.
- S-Adenosyl-L-methionine + Phospholipid olefinic fatty acid <-> S-Adenosyl-L-homocysteine + H+ + Phospholipid methylene fatty acid in the cytosol. S-Adenosyl-L-methionine:unsaturated-phospholipid methyltransferase, encoded by BD70_RS26580.

Carbon fixation in photosynthetic organisms
- H2O + Sedoheptulose 1,7-bisphosphate -> phosphate + Sedoheptulose 7-phosphate in the cytosol. Sedoheptulose 1,7-bisphosphate 1-phosphohydrolase, encoded by BD70_RS15630.

Selenoamino acid metabolism
- H2O + Se-Adenosylselenohomocysteine -> Adenosine + Selenohomocysteine in the cytosol. Se-Adenosylselenohomocysteine Hydrolase (EC 3.3.1.1), encoded by WP_000891621.1.
- ATP + H2O + Selenide -> AMP + phosphate + Selenophosphate in the cytosol. Selenophosphate Synthase (EC 2.7.9.3), encoded by BD70_RS13690 or (WP_000371930.1 or WP_001302096.1).